One subsystem of AGORA2 Bacillus thuringiensis Bt407, a genome-scale metabolic model of Bacillus thuringiensis Bt407, version 2.01: 4 reactions and 5 genes.

1. Adenine Phosphoribosyltransferase, EC 2.4.2.7, 2.4.2.8
   Adenine + 5-Phospho-alpha-D-ribose 1-diphosphate -> AMP + Diphosphate  (cytosol)
   Genes: BTB_RS22365

2. Guanine Phosphoribosyltransferase, EC 2.4.2.22, 2.4.2.7, 2.4.2.8
   Guanine + 5-Phospho-alpha-D-ribose 1-diphosphate -> GMP + Diphosphate  (cytosol)
   Genes: BTB_RS00360 or BTB_RS24480

3. Hypoxanthine Phosphoribosyltransferase (Hypoxanthine), EC 2.4.2.8
   Hypoxanthine + 5-Phospho-alpha-D-ribose 1-diphosphate -> IMP + Diphosphate  (cytosol)
   Genes: BTB_RS24480 or BTB_RS00360

4. uracil phosphoribosyltransferase, EC 2.4.2.9
   5-Phospho-alpha-D-ribose 1-diphosphate + uracil -> Diphosphate + UMP  (cytosol)
   Genes: (BTB_RS27130 or BTB_RS19735) and BTB_RS19735

Genes: BTB_RS22365, BTB_RS00360, BTB_RS24480, BTB_RS27130, BTB_RS19735

Subsystem: Nucleotide salvage pathway